Pathway: Pyruvate metabolism - Methanococcus maripaludis C5
KEGG pathway mmq00620
Organism: Methanococcus maripaludis C5 (Prokaryotes > Archaea > Methanobacteriota > Methanococcus)
Genes are placed on KEGG's reference pathway by orthology. The organism may not use every step.
Class: Metabolism > Carbohydrate metabolism

[Reactions]
- Pyruvate <=> Acetyl-CoA. 2 Reduced ferredoxin + Acetyl-CoA + CO2 + 2 H+ <=> 2 Oxidized ferredoxin + Pyruvate + CoA (R01196, EC 1.2.7.1, 1.2.7.11). Catalysed by pyruvate ferredoxin oxidoreductase alpha subunit: MmarC5_0072; pyruvate ferredoxin oxidoreductase beta subunit: MmarC5_0073; pyruvate ferredoxin oxidoreductase delta subunit: MmarC5_0071; pyruvate ferredoxin oxidoreductase gamma subunit: MmarC5_0070; 2-oxoglutarate/2-oxoacid ferredoxin oxidoreductase subunit alpha: MmarC5_1368, MmarC5_1681; 2-oxoglutarate/2-oxoacid ferredoxin oxidoreductase subunit beta: MmarC5_0277, MmarC5_1369.
- Enzyme N6-(dihydrolipoyl)lysine <=> Enzyme N6-(lipoyl)lysine. Enzyme N6-(dihydrolipoyl)lysine + NAD+ <=> Enzyme N6-(lipoyl)lysine + NADH + H+ (R07618, EC 1.8.1.4). Catalysed by dihydrolipoyl dehydrogenase: MmarC5_0261.
- Oxaloacetate <=> (S)-Malate. (S)-Malate + NAD+ <=> Oxaloacetate + NADH + H+ (R00342, EC 1.1.1.37). Catalysed by malate dehydrogenase: MmarC5_0959.
- Pyruvate <=> Phosphoenolpyruvate. ATP + Pyruvate + H2O <=> AMP + Phosphoenolpyruvate + Orthophosphate (R00199, EC 2.7.9.2). Catalysed by pyruvate, water dikinase: MmarC5_0490.
- Phosphoenolpyruvate => Pyruvate. ATP + Pyruvate <=> ADP + Phosphoenolpyruvate (R00200, EC 2.7.1.40). Catalysed by pyruvate kinase: MmarC5_1803.
- Acetate <=> Acetyl-CoA. ATP + Acetate + CoA <=> ADP + Acetyl-CoA + Orthophosphate (R00229, EC 6.2.1.13). Catalysed by acetate---CoA ligase (ADP-forming): MmarC5_1420.
- Acetate <=> Acetyl adenylate. ATP + Acetate <=> Diphosphate + Acetyl adenylate (R00316, EC 6.2.1.1). Catalysed by acetyl-CoA synthetase: MmarC5_0317, MmarC5_1527.
- Acetyl adenylate <=> Acetyl-CoA. Acetyl adenylate + CoA <=> AMP + Acetyl-CoA (R00236, EC 6.2.1.1). Catalysed by acetyl-CoA synthetase: MmarC5_0317, MmarC5_1527.
- Acetyl-CoA => Acetoacetyl-CoA. 2 Acetyl-CoA <=> CoA + Acetoacetyl-CoA (R00238, EC 2.3.1.9). Catalysed by acetyl-CoA C-acetyltransferase: MmarC5_0378.
- Acetyl-CoA => (R)-2-Hydroxybutane-1,2,4-tricarboxylate. Acetyl-CoA + H2O + 2-Oxoglutarate <=> (R)-2-Hydroxybutane-1,2,4-tricarboxylate + CoA (R00271, EC 2.3.3.14). Catalysed by methanogen homocitrate synthase: MmarC5_1522.
- Pyruvate => Oxaloacetate. ATP + Pyruvate + HCO3- <=> ADP + Orthophosphate + Oxaloacetate (R00344, EC 6.4.1.1). Catalysed by pyruvate carboxylase subunit A: MmarC5_1333; pyruvate carboxylase subunit B: MmarC5_1334.
- Acetyl-CoA => alpha-Isopropylmalate. alpha-Isopropylmalate + CoA <=> Acetyl-CoA + 3-Methyl-2-oxobutanoic acid + H2O (R01213, EC 2.3.3.13). Catalysed by 2-isopropylmalate synthase: MmarC5_0531.
- Phosphoenolpyruvate => Pyruvate. Nucleoside triphosphate + Pyruvate <=> NDP + Phosphoenolpyruvate (R02320, EC 2.7.1.40). Catalysed by pyruvate kinase: MmarC5_1803.
- (S)-Malate <=> Fumarate. (S)-Malate <=> Fumarate + H2O (R01082, EC 4.2.1.2). Catalysed by fumarate hydratase subunit alpha: MmarC5_1548; fumarate hydratase subunit beta: MmarC5_0028.
- (S)-Lactaldehyde => (S)-Lactate. (S)-Lactaldehyde + NAD+ + H2O <=> (S)-Lactate + NADH + H+ (R01446, EC 1.2.1.22). Catalysed by lactaldehyde dehydrogenase: MmarC5_0090.

[Compounds on the reference map, across all species]
Pyruvate; Acetyl-CoA; Acetate; Oxaloacetate; Succinate; Formate; Thiamin diphosphate; Phosphoenolpyruvate; Malonyl-CoA; Acetaldehyde; Fumarate; (S)-Malate; (S)-Lactate; Acetyl phosphate; (R)-Lactate; Acetoacetyl-CoA; (S)-Lactaldehyde; Ethanol; Methylglyoxal; (R)-Lactaldehyde; (R)-2-Hydroxybutane-1,2,4-tricarboxylate; (R)-2-Ethylmalate; alpha-Isopropylmalate; Acetylenedicarboxylate; (R)-S-Lactoylglutathione; 2-Hydroxyethylenedicarboxylate; 2-(alpha-Hydroxyethyl)thiamine diphosphate; Acetyl adenylate; 2-Propylmalate; Enzyme N6-(lipoyl)lysine; Enzyme N6-(dihydrolipoyl)lysine; [Dihydrolipoyllysine-residue acetyltransferase] S-acetyldihydrolipoyllysine

[Modules complete in this genome]
- Pyruvate oxidation, pyruvate => acetyl-CoA (M00307)

[Related pathways]
- Glycolysis / Gluconeogenesis; Citrate cycle (TCA cycle); Alanine, aspartate and glutamate metabolism; Glycine, serine and threonine metabolism; Valine, leucine and isoleucine biosynthesis; Lysine biosynthesis; Glyoxylate and dicarboxylate metabolism; Propanoate metabolism; Butanoate metabolism; Nicotinate and nicotinamide metabolism
